Transport, Inner Membrane in Escherichia coli (genome 562.60446) (part 1 of 2)
Subsystem of BiGGr 562_60446, a genome-scale metabolic model of Escherichia coli (genome 562.60446). It holds 301 reactions and 264 genes.
The model file names no subsystems; reactions are grouped by the subsystem or pathway that their identifiers have in BiGG, VMH, KEGG or MetaCyc, so a group may be only a fragment of its pathway.

1. sucrose transport via PEP:Pyr  (periplasm)
   phosphonatoenolpyruvate [cytosol] + sucrose [periplasm] → pyruvate [cytosol] + sucrose 6(F)-phosphate(2-) [cytosol]
   Genes: IAJMOOJM_04104 and IAJMOOJM_04106 and IAJMOOJM_04105 and IAJMOOJM_04090

2. pyruvate reversible transport via proton symport (periplasm)
   hydron [periplasm] + pyruvate [periplasm] ⇌ hydron [cytosol] + pyruvate [cytosol]

3. 2-oxoglutarate reversible transport via symport (periplasm)
   2-oxoglutarate(2-) [periplasm] + hydron [periplasm] ⇌ 2-oxoglutarate(2-) [cytosol] + hydron [cytosol]
   Genes: IAJMOOJM_03936

4. L-tryptophan reversible transport via proton symport (periplasm)
   hydron [periplasm] + L-tryptophan zwitterion [periplasm] ⇌ hydron [cytosol] + L-tryptophan zwitterion [cytosol]
   Genes: IAJMOOJM_03371 or IAJMOOJM_02776 or IAJMOOJM_01974

5. L-tyrosine reversible transport via proton symport (periplasm)
   hydron [periplasm] + L-tyrosine [periplasm] ⇌ hydron [cytosol] + L-tyrosine [cytosol]
   Genes: IAJMOOJM_00214 or IAJMOOJM_01974

6. Xanthosine transport via proton symport (periplasm)
   hydron [periplasm] + xanthosine [periplasm] ⇌ hydron [cytosol] + xanthosine [cytosol]
   Genes: IAJMOOJM_04116

7. L-arabinose transport via proton symport (periplasm)
   aldehydo-L-arabinose [periplasm] + hydron [periplasm] ⇌ aldehydo-L-arabinose [cytosol] + hydron [cytosol]
   Genes: IAJMOOJM_03728

8. L-arabinose transport via proton antiport (periplasm)
   aldehydo-L-arabinose [cytosol] + hydron [periplasm] → aldehydo-L-arabinose [periplasm] + hydron [cytosol]
   Genes: IAJMOOJM_00553

9. L-arabinose transport via ABC system (periplasm), EC 3.6.3.17
   aldehydo-L-arabinose [periplasm] + ATP(4-) [cytosol] + H2O [cytosol] → ADP(3-) [cytosol] + aldehydo-L-arabinose [cytosol] + hydron [cytosol] + phosphate [cytosol]
   Genes: IAJMOOJM_00222 and IAJMOOJM_00220 and IAJMOOJM_00221

10. adenine transport via proton symport (reversible) (periplasm)
   adenine [periplasm] + hydron [periplasm] ⇌ adenine [cytosol] + hydron [cytosol]
   Genes: IAJMOOJM_02845 or IAJMOOJM_02771 or IAJMOOJM_02824

11. allantoin transport in via proton symport (periplasm)
   1-(5-hydroxy-2-oxo-2,3-dihydroimidazol-4-yl)urea [periplasm] + hydron [periplasm] ⇌ 1-(5-hydroxy-2-oxo-2,3-dihydroimidazol-4-yl)urea [cytosol] + hydron [cytosol]
   Genes: IAJMOOJM_01582

12. L-asparagine reversible transport via proton symport (periplasm)
   L-asparagine [periplasm] + hydron [periplasm] ⇌ L-asparagine [cytosol] + hydron [cytosol]
   Genes: IAJMOOJM_00639

13. L-fucose transport via proton symport (periplasm)
   alpha-L-fucose [periplasm] + hydron [periplasm] ⇌ alpha-L-fucose [cytosol] + hydron [cytosol]
   Genes: IAJMOOJM_03772

14. D-galactarte transport via proton symport, reversible (periplasm)
   galactarate(2-) [periplasm] + hydron [periplasm] ⇌ galactarate(2-) [cytosol] + hydron [cytosol]
   Genes: IAJMOOJM_03784 or IAJMOOJM_03412

15. acetate reversible transport via proton symport (periplasm)
   acetate [periplasm] + hydron [periplasm] ⇌ acetate [cytosol] + hydron [cytosol]
   Genes: IAJMOOJM_02067

16. 2-dehydro-3-deoxy-D-gluconate transport via proton symport, reversible (periplasm)
   2-dehydro-3-deoxy-D-gluconate [periplasm] + hydron [periplasm] ⇌ 2-dehydro-3-deoxy-D-gluconate [cytosol] + hydron [cytosol]
   Genes: IAJMOOJM_02564

17. L-carnitine outward transport (H+ antiport)
   (R)-carnitine [periplasm] + hydron [periplasm] ⇌ (R)-carnitine [cytosol] + hydron [cytosol]
   Genes: IAJMOOJM_02354

18. D-carnitine outward transport (H+ antiport)
   (S)-carnitine [periplasm] + hydron [periplasm] ⇌ (S)-carnitine [cytosol] + hydron [cytosol]
   Genes: IAJMOOJM_02354

19. L-carnitine/D-carnitine antiporter (periplasm)
   (S)-carnitine [cytosol] + (R)-carnitine [periplasm] → (S)-carnitine [periplasm] + (R)-carnitine [cytosol]
   Genes: GAP

20. D-carnitine transport via ABC system (periplasm)
   ATP(4-) [cytosol] + (S)-carnitine [periplasm] + H2O [cytosol] → ADP(3-) [cytosol] + (S)-carnitine [cytosol] + hydron [cytosol] + phosphate [cytosol]
   Genes: IAJMOOJM_03879 and IAJMOOJM_03881 and IAJMOOJM_03880

21. cronobetaine outward transport (H+ antiport)
   (E)-4-(trimethylammonio)but-2-enoate [periplasm] + hydron [periplasm] ⇌ (E)-4-(trimethylammonio)but-2-enoate [cytosol] + hydron [cytosol]
   Genes: IAJMOOJM_02354

22. phenylacetaldehyde reversible transport via proton symport (periplasm)
   hydron [periplasm] + phenylacetaldehyde [periplasm] ⇌ hydron [cytosol] + phenylacetaldehyde [cytosol]

23. L-lactate reversible transport via proton symport (periplasm)
   hydron [periplasm] + (S)-lactate [periplasm] ⇌ hydron [cytosol] + (S)-lactate [cytosol]
   Genes: IAJMOOJM_02895 or IAJMOOJM_03572

24. Indole transport via proton symport, irreversible (periplasm)
   hydron [cytosol] + 3H-indole [cytosol] → hydron [periplasm] + 3H-indole [periplasm]
   Genes: IAJMOOJM_03265 and IAJMOOJM_03266 and IAJMOOJM_03497

25. succinate transport via proton symport (2 H) (periplasm)
   2 hydron [periplasm] + succinate(2-) [periplasm] → 2 hydron [cytosol] + succinate(2-) [cytosol]
   Genes: IAJMOOJM_02984 or IAJMOOJM_02067

26. L-proline reversible transport via proton symport (periplasm)
   hydron [periplasm] + L-proline [periplasm] ⇌ hydron [cytosol] + L-proline [cytosol]
   Genes: IAJMOOJM_02354 or IAJMOOJM_01699

27. D-glycerate transport via proton symport, reversible (periplasm)
   D-glycerate [periplasm] + hydron [periplasm] ⇌ D-glycerate [cytosol] + hydron [cytosol]
   Genes: IAJMOOJM_03412 or IAJMOOJM_03784

28. L-glutamate transport via proton symport, reversible (periplasm)
   L-glutamate(1-) [periplasm] + hydron [periplasm] ⇌ L-glutamate(1-) [cytosol] + hydron [cytosol]
   Genes: IAJMOOJM_02378

29. 4-aminobutyrate/glutamate antiport (periplasm)
   gamma-aminobutyric acid [cytosol] + L-glutamate(1-) [periplasm] ⇌ gamma-aminobutyric acid [periplasm] + L-glutamate(1-) [cytosol]
   Genes: IAJMOOJM_00600

30. 4-aminobutyrate transport in via proton symport (periplasm)
   gamma-aminobutyric acid [periplasm] + hydron [periplasm] → gamma-aminobutyric acid [cytosol] + hydron [cytosol]
   Genes: IAJMOOJM_03895

31. 3-hydroxycinnamic acid transport via proton symport, reversible (periplasm)
   trans-3-coumarate [periplasm] + hydron [periplasm] ⇌ trans-3-coumarate [cytosol] + hydron [cytosol]
   Genes: IAJMOOJM_01744

32. L-histidine reversible transport via proton symport (periplasm)
   hydron [periplasm] + L-histidine zwitterion [periplasm] ⇌ hydron [cytosol] + L-histidine zwitterion [cytosol]
   Genes: IAJMOOJM_01974

33. D-galacturonate transport via proton symport, reversible (periplasm)
   aldehydo-D-galacturonate [periplasm] + hydron [periplasm] ⇌ aldehydo-D-galacturonate [cytosol] + hydron [cytosol]
   Genes: IAJMOOJM_03446

34. D-gluconate transport via proton symport, reversible (periplasm)
   D-gluconate [periplasm] + hydron [periplasm] ⇌ D-gluconate [cytosol] + hydron [cytosol]
   Genes: IAJMOOJM_03081 or IAJMOOJM_03113

35. D-glucarate transport via proton symport, reversible (periplasm)
   D-glucarate(2-) [periplasm] + hydron [periplasm] ⇌ D-glucarate(2-) [cytosol] + hydron [cytosol]
   Genes: IAJMOOJM_03412 or IAJMOOJM_03784

36. 3-phenylpropionate transport via proton symport, reversible (periplasm)
   hydron [periplasm] + 3-phenylpropionate [periplasm] ⇌ hydron [cytosol] + 3-phenylpropionate [cytosol]
   Genes: IAJMOOJM_03987

37. D-glucuronate transport via proton symport, reversible (periplasm)
   D-glucopyranuronate [periplasm] + hydron [periplasm] ⇌ D-glucopyranuronate [cytosol] + hydron [cytosol]
   Genes: IAJMOOJM_02564 or IAJMOOJM_03446

38. glycolate transport via proton symport, reversible (periplasm)
   glycolate [periplasm] + hydron [periplasm] ⇌ glycolate [cytosol] + hydron [cytosol]
   Genes: IAJMOOJM_02895 or IAJMOOJM_03572

39. 3-(3-hydroxyphenyl)propionate transport via proton symport, reversible (periplasm)
   3-(3-hydroxyphenyl)propanoate [periplasm] + hydron [periplasm] ⇌ 3-(3-hydroxyphenyl)propanoate [cytosol] + hydron [cytosol]
   Genes: IAJMOOJM_01744

40. D-lactate transport via proton symport (periplasm)
   hydron [periplasm] + (R)-lactate [periplasm] ⇌ hydron [cytosol] + (R)-lactate [cytosol]
   Genes: IAJMOOJM_02895 or IAJMOOJM_03572

41. L-phenylalanine reversible transport via proton symport (periplasm)
   hydron [periplasm] + L-phenylalanine zwitterion [periplasm] ⇌ hydron [cytosol] + L-phenylalanine zwitterion [cytosol]
   Genes: IAJMOOJM_01546 or IAJMOOJM_01974

42. 5-Methylthio-D-ribose transport via proton symport (periplasm)
   S-methyl-5-thio-D-ribofuranose [cytosol] + hydron [cytosol] → S-methyl-5-thio-D-ribofuranose [periplasm] + hydron [periplasm]

43. thymidine transport in via proton symport (periplasm)
   hydron [periplasm] + thymidine [periplasm] → hydron [cytosol] + thymidine [cytosol]
   Genes: IAJMOOJM_03581 or IAJMOOJM_04128

44. 3-hydroxypropionate transport via proton symport (periplasm)
   3-hydroxypropionate [cytosol] + hydron [cytosol] → 3-hydroxypropionate [periplasm] + hydron [periplasm]

45. uridine transport in via proton symport (periplasm)
   hydron [periplasm] + uridine [periplasm] → hydron [cytosol] + uridine [cytosol]
   Genes: IAJMOOJM_04116

46. p-aminobenzoyl glutamate:H+ symporter
   N-(4-aminobenzoyl)-L-glutamate [periplasm] + hydron [periplasm] ⇌ N-(4-aminobenzoyl)-L-glutamate [cytosol] + hydron [cytosol]
   Genes: IAJMOOJM_00703

47. acetoacetate transport via proton symport  (periplasm)
   acetoacetate [periplasm] + hydron [periplasm] ⇌ acetoacetate [cytosol] + hydron [cytosol]
   Genes: GAP

48. Butyrate transport via proton symport, reversible (periplasm)
   butyrate [periplasm] + hydron [periplasm] ⇌ butyrate [cytosol] + hydron [cytosol]
   Genes: GAP

49. L-idonate transport via proton symport, reversible (periplasm), EC 3.6.3
   hydron [periplasm] + L-idonate [periplasm] ⇌ hydron [cytosol] + L-idonate [cytosol]
   Genes: GAP

50. D-fructuronate transport via proton symport, reversible (periplasm)
   D-fructofuranuronate [periplasm] + hydron [periplasm] ⇌ D-fructofuranuronate [cytosol] + hydron [cytosol]
   Genes: GAP

51. hexanoate transport via proton symport, reversible (periplasm)
   hydron [periplasm] + hexanoate [periplasm] ⇌ hydron [cytosol] + hexanoate [cytosol]
   Genes: GAP

52. 5-Dehydro-D-gluconate transport via proton symport, reversible (periplasm)
   5-dehydro-D-gluconate [periplasm] + hydron [periplasm] ⇌ 5-dehydro-D-gluconate [cytosol] + hydron [cytosol]
   Genes: GAP

53. L-xylulose transport in via proton symport (periplasm)
   hydron [periplasm] + L-xylulose [periplasm] → hydron [cytosol] + L-xylulose [cytosol]
   Genes: IAJMOOJM_02924 and IAJMOOJM_02923 and IAJMOOJM_02922

54. N-acetylneuraminate proton symport (periplasm)
   N-acetyl-beta-neuraminate [periplasm] + hydron [periplasm] → N-acetyl-beta-neuraminate [cytosol] + hydron [cytosol]
   Genes: IAJMOOJM_03314

55. adenosine transport in via proton symport (periplasm)
   adenosine [periplasm] + hydron [periplasm] → adenosine [cytosol] + hydron [cytosol]
   Genes: IAJMOOJM_03581 or IAJMOOJM_04128

56. L-aspartate transport in via proton symport (periplasm)
   L-aspartate(1-) [periplasm] + hydron [periplasm] → L-aspartate(1-) [cytosol] + hydron [cytosol]
   Genes: IAJMOOJM_02378

57. succinate:aspartate antiporter (periplasm)
   L-aspartate(1-) [periplasm] + succinate(2-) [cytosol] ⇌ L-aspartate(1-) [cytosol] + succinate(2-) [periplasm]
   Genes: IAJMOOJM_02326 or IAJMOOJM_02342 or IAJMOOJM_01496

58. L-aspartate uptake via facillitated diffusion
   L-aspartate(1-) [periplasm] ⇌ L-aspartate(1-) [cytosol]
   Genes: IAJMOOJM_00836

59. succinate:fumarate antiporter (periplasm)
   fumarate(2-) [periplasm] + succinate(2-) [cytosol] ⇌ fumarate(2-) [cytosol] + succinate(2-) [periplasm]
   Genes: IAJMOOJM_02342 or IAJMOOJM_01496 or IAJMOOJM_02326

60. fumarate transport via diffusion in (periplasm)
   fumarate(2-) [periplasm] ⇌ fumarate(2-) [cytosol]
   Genes: IAJMOOJM_00836

61. Tartrate/succinate antiporter (periplasm)
   succinate(2-) [cytosol] + L-tartrate(2-) [periplasm] ⇌ succinate(2-) [periplasm] + L-tartrate(2-) [cytosol]
   Genes: IAJMOOJM_03475

62. Succintate transport via proton symport (3 H) (periplasm)
   3 hydron [periplasm] + succinate(2-) [periplasm] → 3 hydron [cytosol] + succinate(2-) [cytosol]
   Genes: IAJMOOJM_02342 or IAJMOOJM_02326

63. Citrate transport via succinate antiport (periplasm)
   citrate(3-) [periplasm] + succinate(2-) [cytosol] → citrate(3-) [cytosol] + succinate(2-) [periplasm]
   Genes: IAJMOOJM_01505

64. citrate transport out via proton antiport (periplasm)
   citrate(3-) [cytosol] + hydron [periplasm] → citrate(3-) [periplasm] + hydron [cytosol]

65. succinate:malate antiporter (periplasm)
   (S)-malate(2-) [periplasm] + succinate(2-) [cytosol] ⇌ (S)-malate(2-) [cytosol] + succinate(2-) [periplasm]
   Genes: IAJMOOJM_02326 or IAJMOOJM_02342 or IAJMOOJM_01496

66. L-malate transport out via proton antiport (periplasm)
   hydron [periplasm] + (S)-malate(2-) [cytosol] → hydron [cytosol] + (S)-malate(2-) [periplasm]

67. Malate transport via proton symport (2 H) (periplasm)
   2 hydron [periplasm] + (S)-malate(2-) [periplasm] → 2 hydron [cytosol] + (S)-malate(2-) [cytosol]
   Genes: IAJMOOJM_02984

68. Malate transport via proton symport (3 H) (periplasm)
   3 hydron [periplasm] + (S)-malate(2-) [periplasm] → 3 hydron [cytosol] + (S)-malate(2-) [cytosol]
   Genes: IAJMOOJM_02342 or IAJMOOJM_02326

69. succinate:D-tartrate antiporter (periplasm)
   succinate(2-) [cytosol] + D-tartrate(2-) [periplasm] ⇌ succinate(2-) [periplasm] + D-tartrate(2-) [cytosol]
   Genes: IAJMOOJM_02342

70. succinate transport via diffusion in (periplasm)
   succinate(2-) [periplasm] ⇌ succinate(2-) [cytosol]
   Genes: IAJMOOJM_00836

71. Aspartate transport via proton symport (2 H) (periplasm)
   L-aspartate(1-) [periplasm] + 2 hydron [periplasm] → L-aspartate(1-) [cytosol] + 2 hydron [cytosol]
   Genes: IAJMOOJM_02984

72. L-asparate transport via proton symport (3 H) (periplasm)
   L-aspartate(1-) [periplasm] + 3 hydron [periplasm] → L-aspartate(1-) [cytosol] + 3 hydron [cytosol]
   Genes: IAJMOOJM_02326 or IAJMOOJM_02342

73. deoxyguanosine transport in via proton symport (periplasm)
   2'-deoxyguanosine [periplasm] + hydron [periplasm] → 2'-deoxyguanosine [cytosol] + hydron [cytosol]
   Genes: IAJMOOJM_03581

74. deoxyinosine transport in via proton symport (periplasm)
   2'-deoxyinosine [periplasm] + hydron [periplasm] → 2'-deoxyinosine [cytosol] + hydron [cytosol]
   Genes: IAJMOOJM_03581

75. deoxyuridine transport in via proton symport (periplasm)
   2'-deoxyuridine [periplasm] + hydron [periplasm] → 2'-deoxyuridine [cytosol] + hydron [cytosol]
   Genes: IAJMOOJM_04128 or IAJMOOJM_03581

76. D-galactose transport in via proton symport (periplasm)
   alpha-D-galactose [periplasm] + hydron [periplasm] → alpha-D-galactose [cytosol] + hydron [cytosol]
   Genes: IAJMOOJM_03602

77. Fumarate transport via proton symport (2 H) (periplasm)
   fumarate(2-) [periplasm] + 2 hydron [periplasm] → fumarate(2-) [cytosol] + 2 hydron [cytosol]
   Genes: IAJMOOJM_02984

78. Fumarate transport via proton symport (3 H) (periplasm)
   fumarate(2-) [periplasm] + 3 hydron [periplasm] → fumarate(2-) [cytosol] + 3 hydron [cytosol]
   Genes: IAJMOOJM_02326 or IAJMOOJM_02342 or IAJMOOJM_01496

79. cytosine transport in via proton symport (periplasm)
   cytosine [periplasm] + hydron [periplasm] → cytosine [cytosol] + hydron [cytosol]
   Genes: IAJMOOJM_01768

80. Cyanate transport via proton symport (periplasm)
   cyanate [periplasm] + hydron [periplasm] → cyanate [cytosol] + hydron [cytosol]
   Genes: IAJMOOJM_01763

81. cytidine transport in via proton symport (periplasm)
   cytidine [periplasm] + hydron [periplasm] → cytidine [cytosol] + hydron [cytosol]
   Genes: IAJMOOJM_04128 or IAJMOOJM_03581

82. deoxyadenosine transport in via proton symport (periplasm)
   2'-deoxyadenosine [periplasm] + hydron [periplasm] → 2'-deoxyadenosine [cytosol] + hydron [cytosol]
   Genes: IAJMOOJM_04128 or IAJMOOJM_03581

83. deoxycytidine transport in via proton symport (periplasm)
   2'-deoxycytidine [periplasm] + hydron [periplasm] → 2'-deoxycytidine [cytosol] + hydron [cytosol]
   Genes: IAJMOOJM_04128 or IAJMOOJM_03581

84. Lysine/Cadaverine antiporter (periplasm)
   cadaverine(2+) [cytosol] + hydron [periplasm] + L-lysinium(1+) [periplasm] → cadaverine(2+) [periplasm] + hydron [cytosol] + L-lysinium(1+) [cytosol]
   Genes: IAJMOOJM_02332

85. L-lysine transport out via proton antiport (cytoplasm to periplasm)
   hydron [periplasm] + L-lysinium(1+) [cytosol] → hydron [cytosol] + L-lysinium(1+) [periplasm]
   Genes: IAJMOOJM_03627 or IAJMOOJM_01190

86. L-lysine transport via ABC system (periplasm), EC 3.6.3.21
   ATP(4-) [cytosol] + H2O [cytosol] + L-lysinium(1+) [periplasm] → ADP(3-) [cytosol] + hydron [cytosol] + L-lysinium(1+) [cytosol] + phosphate [cytosol]
   Genes: IAJMOOJM_04197 and IAJMOOJM_04199 and IAJMOOJM_04195 and IAJMOOJM_04198

87. L-lysine transport in via proton symport (periplasm)
   hydron [periplasm] + L-lysinium(1+) [periplasm] → hydron [cytosol] + L-lysinium(1+) [cytosol]
   Genes: IAJMOOJM_04345

88. enterochelin transport (secretion)
   enterobactin [cytosol] + hydron [periplasm] → enterobactin [periplasm] + hydron [cytosol]
   Genes: IAJMOOJM_01527

89. putrescine transport in via proton symport
   hydron [periplasm] + 1,4-butanediammonium [periplasm] → hydron [cytosol] + 1,4-butanediammonium [cytosol]
   Genes: IAJMOOJM_00741 or IAJMOOJM_00098

90. putrescine/ornithine antiporter (periplasm)
   L-ornithinium(1+) [cytosol] + 1,4-butanediammonium [periplasm] ⇌ L-ornithinium(1+) [periplasm] + 1,4-butanediammonium [cytosol]
   Genes: GAP

91. ornithine transport via ABC system (periplasm), EC 3.6.3.21
   ATP(4-) [cytosol] + H2O [cytosol] + L-ornithinium(1+) [periplasm] → ADP(3-) [cytosol] + hydron [cytosol] + L-ornithinium(1+) [cytosol] + phosphate [cytosol]
   Genes: IAJMOOJM_04198 and IAJMOOJM_04197 and IAJMOOJM_04199 and IAJMOOJM_04195

92. arginine/ornithine antiporter (periplasm)
   L-argininium(1+) [periplasm] + L-ornithinium(1+) [cytosol] ⇌ L-argininium(1+) [cytosol] + L-ornithinium(1+) [periplasm]
   Genes: IAJMOOJM_00510

93. Arginine/agmatine antiport (periplasm)
   agmatinium(2+) [cytosol] + L-argininium(1+) [periplasm] ⇌ agmatinium(2+) [periplasm] + L-argininium(1+) [cytosol]
   Genes: IAJMOOJM_02349

94. L-arginine transport out via proton antiport (cytoplasm to periplasm)
   L-argininium(1+) [cytosol] + hydron [periplasm] → L-argininium(1+) [periplasm] + hydron [cytosol]
   Genes: IAJMOOJM_03627

95. L-arginine transport via ABC system (periplasm), EC 3.6.3.21
   L-argininium(1+) [periplasm] + ATP(4-) [cytosol] + H2O [cytosol] → ADP(3-) [cytosol] + L-argininium(1+) [cytosol] + hydron [cytosol] + phosphate [cytosol]
   Genes: (IAJMOOJM_04197 and IAJMOOJM_04199 and IAJMOOJM_04195 and IAJMOOJM_04198) or (IAJMOOJM_01202 and IAJMOOJM_01206 and IAJMOOJM_01203 and IAJMOOJM_01204 and IAJMOOJM_01205)

96. Lipoate transport via proton symport (periplasm)
   hydron [periplasm] + (R)-lipoic acid [periplasm] → hydron [cytosol] + (R)-lipoic acid [cytosol]

97. shikimate transport in via proton symport (periplasm)
   hydron [periplasm] + shikimate [periplasm] → hydron [cytosol] + shikimate [cytosol]
   Genes: IAJMOOJM_00150

98. L-rhamnose transport via proton symport (periplasm)
   hydron [periplasm] + L-rhamnopyranose [periplasm] → hydron [cytosol] + L-rhamnopyranose [cytosol]
   Genes: IAJMOOJM_02566

99. inosine transport in via proton symport (periplasm)
   hydron [periplasm] + inosine [periplasm] → hydron [cytosol] + inosine [cytosol]
   Genes: IAJMOOJM_03581 or IAJMOOJM_04116 or IAJMOOJM_04128

100. inosine transport out via proton antiport (perisplasm)
   hydron [periplasm] + inosine [cytosol] → hydron [cytosol] + inosine [periplasm]
   Genes: IAJMOOJM_02828

101. L-Lyxose transport via proton symport (periplasm)
   hydron [periplasm] + L-lyxopyranose [periplasm] → hydron [cytosol] + L-lyxopyranose [cytosol]
   Genes: IAJMOOJM_02566

102. Lactose transport via proton aniport (periplasm)
   hydron [periplasm] + lactose [cytosol] → hydron [cytosol] + lactose [periplasm]
   Genes: IAJMOOJM_00553 or IAJMOOJM_04331 or IAJMOOJM_02012

103. Lactose transport via proton symport (periplasm)
   hydron [periplasm] + lactose [periplasm] → hydron [cytosol] + lactose [cytosol]
   Genes: GAP

104. D-glucose transport in via proton symport (periplasm)
   D-glucopyranose [periplasm] + hydron [periplasm] → D-glucopyranose [cytosol] + hydron [cytosol]
   Genes: IAJMOOJM_03602

105. xanthine transport in via proton symport (periplasm)
   hydron [periplasm] + 7H-xanthine [periplasm] → hydron [cytosol] + 7H-xanthine [cytosol]
   Genes: IAJMOOJM_03669 or IAJMOOJM_02845 or IAJMOOJM_03664

106. xanthine reversible transport (periplasm)
   7H-xanthine [periplasm] ⇌ 7H-xanthine [cytosol]

107. guanine transport in via proton symport (periplasm)
   guanine [periplasm] + hydron [periplasm] → guanine [cytosol] + hydron [cytosol]
   Genes: IAJMOOJM_02845

108. Guanine transport via diffusion (periplasm)
   guanine [periplasm] ⇌ guanine [cytosol]
   Genes: IAJMOOJM_03667 or IAJMOOJM_02391

109. formate transport via proton symport (uptake only, periplasm)
   formate [periplasm] + hydron [periplasm] → formate [cytosol] + hydron [cytosol]
   Genes: IAJMOOJM_01160 or IAJMOOJM_04035

110. formate transport via diffusion (cytoplasm to periplasm)
   formate [cytosol] → formate [periplasm]
   Genes: IAJMOOJM_01160 or IAJMOOJM_04035

111. manganese (Mn+2) transport in via proton symport (periplasm)
   hydron [periplasm] + manganese(2+) [periplasm] → hydron [cytosol] + manganese(2+) [cytosol]
   Genes: IAJMOOJM_04129

112. L-homoserineserine efflux via proton symport
   hydron [periplasm] + L-homoserine [cytosol] → hydron [cytosol] + L-homoserine [periplasm]
   Genes: IAJMOOJM_01301 or IAJMOOJM_02661

113. uracil transport in via proton symport (periplasm)
   hydron [periplasm] + uracil [periplasm] → hydron [cytosol] + uracil [cytosol]
   Genes: IAJMOOJM_04030 or IAJMOOJM_01067

114. uracil export via facillitated diffusion (periplasm)
   uracil [cytosol] → uracil [periplasm]

115. guanosine transport in via proton symport (periplasm)
   guanosine [periplasm] + hydron [periplasm] → guanosine [cytosol] + hydron [cytosol]
   Genes: IAJMOOJM_03581

116. guanosine transport out via proton antiport (periplasm)
   guanosine [cytosol] + hydron [periplasm] → guanosine [periplasm] + hydron [cytosol]
   Genes: IAJMOOJM_02828

117. melibiose transport in via antiport (periplasm)
   hydron [periplasm] + melibiose [cytosol] → hydron [cytosol] + melibiose [periplasm]
   Genes: IAJMOOJM_00553

118. melibiose transport in via symport (periplasm)
   hydron [periplasm] + melibiose [periplasm] → hydron [cytosol] + melibiose [cytosol]
   Genes: GAP

119. Glycine betaine transport via proton symport (periplasm)
   glycine betaine [periplasm] + hydron [periplasm] → glycine betaine [cytosol] + hydron [cytosol]
   Genes: IAJMOOJM_02354

120. Glycine betaine transport via proton antiport (periplasm)
   glycine betaine [cytosol] + hydron [periplasm] → glycine betaine [periplasm] + hydron [cytosol]
   Genes: GAP

121. Glycine betaine transport via ABC system (periplasm)
   ATP(4-) [cytosol] + glycine betaine [periplasm] + H2O [cytosol] → ADP(3-) [cytosol] + glycine betaine [cytosol] + hydron [cytosol] + phosphate [cytosol]
   Genes: (IAJMOOJM_04373 and IAJMOOJM_04375 and IAJMOOJM_04374 and IAJMOOJM_04376) or (IAJMOOJM_03881 and IAJMOOJM_03879 and IAJMOOJM_03880)

122. D-galactonate transport via proton symport (periplasm)
   D-galactonate [periplasm] + hydron [periplasm] → D-galactonate [cytosol] + hydron [cytosol]
   Genes: IAJMOOJM_02794

123. D-serine transport in via proton symport (periplasm)
   hydron [periplasm] + D-serine [periplasm] → hydron [cytosol] + D-serine [cytosol]
   Genes: IAJMOOJM_02246

124. L-threonine efflux transport via proton antiport (periplasm)
   hydron [periplasm] + L-threonine zwitterion [cytosol] → hydron [cytosol] + L-threonine zwitterion [periplasm]
   Genes: IAJMOOJM_01301 or IAJMOOJM_02662

125. L-threonine transport via ABC system (periplasm)
   ATP(4-) [cytosol] + H2O [cytosol] + L-threonine zwitterion [periplasm] → ADP(3-) [cytosol] + hydron [cytosol] + phosphate [cytosol] + L-threonine zwitterion [cytosol]
   Genes: IAJMOOJM_03065 and IAJMOOJM_03066 and IAJMOOJM_03059 and IAJMOOJM_03064 and IAJMOOJM_03067

126. L-threonine  via sodium symport (periplasm)
   sodium(1+) [periplasm] + L-threonine zwitterion [periplasm] → sodium(1+) [cytosol] + L-threonine zwitterion [cytosol]
   Genes: IAJMOOJM_03450

127. L-threonine reversible transport via proton symport (periplasm)
   hydron [periplasm] + L-threonine zwitterion [periplasm] → hydron [cytosol] + L-threonine zwitterion [cytosol]
   Genes: IAJMOOJM_03422

128. Orotate transport via proton symport (2 H) (periplasm)
   2 hydron [periplasm] + orotate [periplasm] → 2 hydron [cytosol] + orotate [cytosol]
   Genes: IAJMOOJM_02984

129. D-Malate transport via proton symport (2 H) (periplasm)
   2 hydron [periplasm] + (R)-malate(2-) [periplasm] → 2 hydron [cytosol] + (R)-malate(2-) [cytosol]
   Genes: IAJMOOJM_02984

130. choline transport via proton symport (periplasm)
   choline [periplasm] + hydron [periplasm] → choline [cytosol] + hydron [cytosol]
   Genes: IAJMOOJM_01789

131. choline transport via proton antiport (periplasm)
   choline [cytosol] + hydron [periplasm] → choline [periplasm] + hydron [cytosol]
   Genes: GAP

132. choline transport via ABC system (periplasm)
   ATP(4-) [cytosol] + choline [periplasm] + H2O [cytosol] → ADP(3-) [cytosol] + choline [cytosol] + hydron [cytosol] + phosphate [cytosol]
   Genes: IAJMOOJM_04375 and IAJMOOJM_04376 and IAJMOOJM_04373 and IAJMOOJM_04374

133. Fructoselysine transport via proton symport (periplasm)
   fructosyllysine(1+) [periplasm] + hydron [periplasm] → fructosyllysine(1+) [cytosol] + hydron [cytosol]
   Genes: IAJMOOJM_03160

134. psicoselysine transport via proton symport (periplasm)
   hydron [periplasm] + psicosyllysine(1+) [periplasm] → hydron [cytosol] + psicosyllysine(1+) [cytosol]
   Genes: IAJMOOJM_03160

135. L-phenylalanine transport out (periplasm)
   L-phenylalanine zwitterion [cytosol] → L-phenylalanine zwitterion [periplasm]
   Genes: IAJMOOJM_00620

136. L-tyrosine transport out (periplasm)
   L-tyrosine [cytosol] → L-tyrosine [periplasm]
   Genes: IAJMOOJM_00620

137. L-tryptophan transport out (periplasm)
   L-tryptophan zwitterion [cytosol] → L-tryptophan zwitterion [periplasm]
   Genes: IAJMOOJM_00620

138. taurine transport via ABC system (periplasm), EC 3.6.3.36
   ATP(4-) [cytosol] + H2O [cytosol] + taurine [periplasm] → ADP(3-) [cytosol] + hydron [cytosol] + phosphate [cytosol] + taurine [cytosol]
   Genes: IAJMOOJM_01733 and IAJMOOJM_01731 and IAJMOOJM_01732

139. NMN transport via NMN glycohydrolase (periplasm), EC 3.2.2.14
   H2O [cytosol] + NMN(-) [periplasm] → hydron [cytosol] + nicotinamide [cytosol] + D-ribofuranose 5-phosphate(2-) [cytosol]

140. thiamine transport via ABC system (periplasm)
   ATP(4-) [cytosol] + H2O [cytosol] + thiamine(1+) [periplasm] → ADP(3-) [cytosol] + hydron [cytosol] + phosphate [cytosol] + thiamine(1+) [cytosol]
   Genes: IAJMOOJM_02018 and IAJMOOJM_02016 and IAJMOOJM_02017

141. trehalose transport via PEP:Pyr PTS (periplasm), EC 2.7.1.69
   phosphonatoenolpyruvate [cytosol] + alpha,alpha-trehalose [periplasm] → pyruvate [cytosol] + alpha,alpha-trehalose 6-phosphate(2-) [cytosol]
   Genes: IAJMOOJM_04104 and IAJMOOJM_02214 and IAJMOOJM_04105 and IAJMOOJM_04106

142. D-xylose transport via ABC system (periplasm)
   ATP(4-) [cytosol] + H2O [cytosol] + D-xylopyranose [periplasm] → ADP(3-) [cytosol] + hydron [cytosol] + phosphate [cytosol] + D-xylopyranose [cytosol]
   Genes: IAJMOOJM_02933 and IAJMOOJM_02935 and IAJMOOJM_02934

143. Cob(1)alamin transport via ABC system (periplasm), EC 3.6.3.33
   ATP(4-) [cytosol] + cob(I)alamin(1-) [periplasm] + H2O [cytosol] → ADP(3-) [cytosol] + cob(I)alamin(1-) [cytosol] + hydron [cytosol] + phosphate [cytosol]
   Genes: IAJMOOJM_00402 and IAJMOOJM_01927 and IAJMOOJM_00400

144. N-Acetyl-D-glucosamine transport via PEP:Pyr PTS  (periplasm)
   N-acetyl-D-glucosamine [periplasm] + phosphonatoenolpyruvate [cytosol] → N-acetyl-D-glucosamine 6-phosphate(2-) [cytosol] + pyruvate [cytosol]
   Genes: (IAJMOOJM_04105 and IAJMOOJM_04104 and IAJMOOJM_04106 and IAJMOOJM_00920) or (IAJMOOJM_04106 and IAJMOOJM_04105 and IAJMOOJM_01443)

145. N-acetyl-D-mannosamine transport via PTS  (periplasm)
   N-acetyl-D-mannosamine [periplasm] + phosphonatoenolpyruvate [cytosol] → N-acetyl-D-mannopyranosamine 6-phosphate(2-) [cytosol] + pyruvate [cytosol]
   Genes: IAJMOOJM_04106 and IAJMOOJM_00303 and IAJMOOJM_04105 and IAJMOOJM_00304 and IAJMOOJM_00302

146. M-diaminopimelic acid ABC transport (periplasm)
   meso-2,6-diaminopimelic acid dizwitterion [periplasm] + ATP(4-) [cytosol] + H2O [cytosol] → meso-2,6-diaminopimelic acid dizwitterion [cytosol] + ADP(3-) [cytosol] + hydron [cytosol] + phosphate [cytosol]

147. Na+/Acetate symport (periplasm)
   acetate [periplasm] + sodium(1+) [periplasm] → acetate [cytosol] + sodium(1+) [cytosol]
   Genes: IAJMOOJM_02388

148. Dihydroxyacetone transport via facilitated diffusion (periplasm)
   dihydroxyacetone [periplasm] ⇌ dihydroxyacetone [cytosol]

149. L-aspartate transport via ABC system (periplasm), EC 3.6.3.21
   L-aspartate(1-) [periplasm] + ATP(4-) [cytosol] + H2O [cytosol] → ADP(3-) [cytosol] + L-aspartate(1-) [cytosol] + hydron [cytosol] + phosphate [cytosol]
   Genes: IAJMOOJM_01464 and IAJMOOJM_01466 and IAJMOOJM_01463 and IAJMOOJM_01465

150. Hypoxanthine transport (periplasm)
   hypoxanthine [periplasm] ⇌ hypoxanthine [cytosol]
   Genes: IAJMOOJM_02391 or IAJMOOJM_03667

151. Nicotinic acid uptake (periplasm)
   nicotinate [periplasm] → nicotinate [cytosol]

152. D-fructose transport via PEP:Pyr PTS (periplasm)
   beta-D-fructofuranose [periplasm] + phosphonatoenolpyruvate [cytosol] → beta-D-fructofuranose 1-phosphate(2-) [cytosol] + pyruvate [cytosol]
   Genes: IAJMOOJM_04106 and IAJMOOJM_04334 and IAJMOOJM_04332 and IAJMOOJM_04105

153. D-sorbitol transport via PEP:Pyr PTS (periplasm)
   phosphonatoenolpyruvate [cytosol] + D-glucitol [periplasm] → pyruvate [cytosol] + D-glucitol 6-phosphate(2-) [cytosol]
   Genes: IAJMOOJM_04105 and IAJMOOJM_03850 and IAJMOOJM_03851 and IAJMOOJM_03852 and IAJMOOJM_04106

154. butanesulfonate transport via ABC system (periplasm)
   ATP(4-) [cytosol] + butane-1-sulfonate [periplasm] + H2O [cytosol] → ADP(3-) [cytosol] + butane-1-sulfonate [cytosol] + hydron [cytosol] + phosphate [cytosol]
   Genes: (IAJMOOJM_01130 and IAJMOOJM_01131 and IAJMOOJM_01128) or (IAJMOOJM_01732 and IAJMOOJM_01733 and IAJMOOJM_01731)

155. ethanesulfonate transport via ABC system (periplasm)
   ATP(4-) [cytosol] + ethanesulfonate [periplasm] + H2O [cytosol] → ADP(3-) [cytosol] + ethanesulfonate [cytosol] + hydron [cytosol] + phosphate [cytosol]
   Genes: IAJMOOJM_01130 and IAJMOOJM_01131 and IAJMOOJM_01128

156. sulfoacetate transport via ABC system (periplasm)
   ATP(4-) [cytosol] + H2O [cytosol] + sulfonatoacetate [periplasm] → ADP(3-) [cytosol] + hydron [cytosol] + phosphate [cytosol] + sulfonatoacetate [cytosol]
   Genes: IAJMOOJM_01130 and IAJMOOJM_01131 and IAJMOOJM_01128

157. protoheme transport via ABC system (periplasm), EC 3.6.3.41
   ATP(4-) [cytosol] + H2O [cytosol] + ferroheme b(2-) [cytosol] → ADP(3-) [cytosol] + hydron [cytosol] + ferroheme b(2-) [periplasm] + phosphate [cytosol]
   Genes: IAJMOOJM_04301 and IAJMOOJM_04300 and IAJMOOJM_04302 and IAJMOOJM_04299 and IAJMOOJM_04298

158. L-methionine S-oxide transport via ABC system (periplasm)
   ATP(4-) [cytosol] + H2O [cytosol] + L-methionine (S)-S-oxide [periplasm] → ADP(3-) [cytosol] + hydron [cytosol] + L-methionine (S)-S-oxide [cytosol] + phosphate [cytosol]

159. isethionate transport via ABC system (periplasm)
   ATP(4-) [cytosol] + H2O [cytosol] + isethionate [periplasm] → ADP(3-) [cytosol] + hydron [cytosol] + isethionate [cytosol] + phosphate [cytosol]
   Genes: (IAJMOOJM_01733 and IAJMOOJM_01732 and IAJMOOJM_01731) or (IAJMOOJM_01131 and IAJMOOJM_01130 and IAJMOOJM_01128)